Reactions with no subsystem in Verminephrobacter eiseniae (strain EF01-2) (part 1 of 6)
Subsystem of Path2Models BMID000000141883, a genome-scale metabolic model of Verminephrobacter eiseniae (strain EF01-2). It holds 786 reactions and 668 genes.

- prop-2-ynal + pyrroloquinoline quinol(3-) <=> prop-2-yn-1-ol + pyrroloquinoline quinone in the intracellular. R05062 (EC 1.1.2.8, 1.1.99.8), encoded by VEIS_RS02100.
- H2O + cystathionine <=> homocysteine zwitterion + NH4(+) + pyruvate in the intracellular. Cystathionine L-homocysteine-lyase (deaminating) (EC 4.4.1.8), encoded by VEIS_RS16540 or metC or metC.
- H2O + a [protein]-L-glutamine <=> NH4(+) + peptidyl-glutamate in the intracellular. MNXR61902_i (EC 3.5.1.44), encoded by MetaCyc_GHY5_2194_MONOMER.
- S-adenosyl-L-methionine + peptidyl-glutamate <=> a protein-L-glutamate--O5-methyl-ester + S-adenosyl-L-homocysteine in the intracellular. MNXR61903_i (EC 2.1.1.80), encoded by MetaCyc_GHY5_2195_MONOMER.
- methanol + peptidyl-glutamate <=> a protein-L-glutamate--O5-methyl-ester + H2O in the intracellular. MNXR62022_i (EC 3.1.1.61), encoded by MetaCyc_GHY5_2193_MONOMER.
- H(+) + S-adenosyl-L-homocysteine + 5'-deoxyadenosine + L-methionine zwitterion + an unsulfurated sulfur acceptor + 2-methylthio-N-6-isopentyl adenosine-37 tRNA <=> 2 S-adenosyl-L-methionine + N-6-isopentyl adenosine-37 tRNA + S-sulfanyl-[acceptor] in the intracellular. MNXR49860_i (EC 2.8.1.-), encoded by MetaCyc_GHY5_1734_MONOMER.
- H(+) + biotin + 2 5'-deoxyadenosine + 2 L-methionine zwitterion + an unsulfurated sulfur acceptor <=> dethiobiotin(1-) + 2 S-adenosyl-L-methionine + S-sulfanyl-[acceptor] in the intracellular. MNXR49040_i (EC 2.8.1.6), no gene assigned.
- 2 H(+) + 2-iminoacetate + 5'-deoxyadenosine + L-methionine zwitterion + 4-methylphenol + an oxidized electron acceptor <=> S-adenosyl-L-methionine + AH2 + L-tyrosine zwitterion in the intracellular. MNXR57578_i (EC 4.1.99.19), no gene assigned.
- AH2 + fumarate(2-) <=> succinate(2-) + an oxidized electron acceptor in the intracellular. succinate:acceptor oxidoreductase (EC 1.3.99.1), encoded by VEIS_RS09360 or VEIS_RS12260 or sdhC or VEIS_RS12270 or VEIS_RS12275 or VEIS_RS21035 or sdhA or sdhD or sdhC or MetaCyc_GHY5_1936_MONOMER or MetaCyc_GHY5_2203_MONOMER or MetaCyc_GHY5_2541_MONOMER or MetaCyc_GHY5_2543_MONOMER or MetaCyc_GHY5_4401_MONOMER or MetaCyc_GHY5_4402_MONOMER or MetaCyc_GHY5_2540_MONOMER or MetaCyc_GHY5_4400_MONOMER.
- H(+) + H2O + (Z)-3-aminoacrylate + an oxidized electron acceptor <=> AH2 + (Z)-3-aminoperacrylic acid in the intracellular. MNXR63946_i, no gene assigned.
- AH2 + benzoylsuccinyl-CoA <=> 2-carboxymethyl-3-hydroxyphenylpropionyl-CoA + an oxidized electron acceptor in the intracellular. MNXR63676_i, encoded by MetaCyc_GHY5_1811_MONOMER or MetaCyc_GHY5_4509_MONOMER or MetaCyc_GHY5_5014_MONOMER.
- pyruvate + AH2 <=> (R)-lactate + an oxidized electron acceptor in the intracellular. (R)-2-hydroxy-acid:acceptor 2-oxidoreductase (EC 1.1.99.6), encoded by MetaCyc_GHY5_514_MONOMER or MetaCyc_GHY5_893_MONOMER or MetaCyc_GHY5_1318_MONOMER or MetaCyc_GHY5_1439_MONOMER or MetaCyc_GHY5_2038_MONOMER or MetaCyc_GHY5_2090_MONOMER or MetaCyc_GHY5_2937_MONOMER or MetaCyc_GHY5_3312_MONOMER or MetaCyc_GHY5_3490_MONOMER or MetaCyc_GHY5_4037_MONOMER or MetaCyc_GHY5_4967_MONOMER.
- 2 H2O + linoleate + an oxidized electron acceptor <=> AH2 + oleate + dioxygen in the intracellular. MNXR58323_i (EC 1.14.19.-, 1.14.19.6), encoded by MetaCyc_GHY5_1668_MONOMER or MetaCyc_GHY5_4823_MONOMER.
- AH2 <=> an oxidized electron acceptor + H2 in the intracellular. hydrogen:(acceptor) oxidoreductase (EC 1.12.1.2, 1.12.2.1, 1.12.99.6), no gene assigned.
- 2 H(+) + ascorbate + an oxidized electron acceptor <=> AH2 + Ascorbate radical in the intracellular. MNXR62255_i, no gene assigned.
- H(+) + 2-acetyllactate + an oxidized electron acceptor <=> CO(2) + butane-2,3-dione + AH2 in the intracellular. MNXR63289_i, no gene assigned.
- H2O + a D-amino acid + an oxidized electron acceptor <=> H(+) + NH4(+) + AH2 + a 2-oxocarboxylate in the intracellular. D-amino-acid:(acceptor) oxidoreductase (deaminating) (EC 1.4.99.1), encoded by MetaCyc_GHY5_795_MONOMER or MetaCyc_GHY5_2022_MONOMER or MetaCyc_GHY5_4525_MONOMER or MetaCyc_GHY5_4792_MONOMER or MetaCyc_GHY5_5064_MONOMER.
- pyruvate + AH2 <=> (S)-lactate + an oxidized electron acceptor in the intracellular. MNXR62000_i, encoded by MetaCyc_GHY5_3848_MONOMER or MetaCyc_GHY5_4590_MONOMER.
- 2 H(+) + AMP + HSO(3)(-) + an oxidized electron acceptor <=> AH2 + adenosine 5'-phosphosulfate in the intracellular. AMP,sulfite:acceptor oxidoreductase (adenosine-5'-phosphosulfate-forming) (EC 1.8.99.2), encoded by MetaCyc_GHY5_4381_MONOMER.
- H(+) + NADPH + an oxidized electron acceptor <=> AH2 + NADP(+) in the intracellular. NADPH:acceptor oxidoreductase (EC 1.6.99.1, 1.6.99.6), encoded by MetaCyc_GHY5_1247_MONOMER or MetaCyc_GHY5_3177_MONOMER.
- H(+) + NADH(2-) + an oxidized electron acceptor <=> AH2 + NAD(+) in the intracellular. NADH:acceptor oxidoreductase (EC 1.6.99.3, 1.6.99.5), encoded by MetaCyc_GHY5_2839_MONOMER or MetaCyc_GHY5_2412_MONOMER or MetaCyc_GHY5_2831_MONOMER or MetaCyc_GHY5_2832_MONOMER or MetaCyc_GHY5_2838_MONOMER or MetaCyc_GHY5_3955_MONOMER.
- AH2 + (2E)-3-[(3aS,4S,5R,7aS)-5-hydroxy-7a-methyl-1-oxo-octahydro-1H-inden-4-yl]prop-2-enoyl-CoA <=> 5-hydroxy-3-[(3aS,4S,5R,7aS)-7a-methyl-1,5-dioxo-octahydro-1H-inden-4-yl]propanoyl-CoA + an oxidized electron acceptor in the intracellular. MNXR62680_i (EC 1.3.99.-), encoded by MetaCyc_GHY5_4673_MONOMER.
- H(+) + NADPH + 3-[(3aS,4S,7aS)-7a-methyl-1,5-dioxo-octahydro-1H-inden-4-yl]propanoyl-CoA <=> 5-hydroxy-3-[(3aS,4S,5R,7aS)-7a-methyl-1,5-dioxo-octahydro-1H-inden-4-yl]propanoyl-CoA + NADP(+) in the intracellular. MNXR22342_i (EC 1.1.1.145), no gene assigned.
- H(+) + NADPH + 3-oxo-docosapentaenoyl-CoA <=> NADP(+) + 3-hydroxy-docosapentaenoyl-CoA in the intracellular. MNXR62989_i (EC 1.1.1.100), encoded by MetaCyc_GHY5_846_MONOMER or MetaCyc_GHY5_3290_MONOMER or MetaCyc_GHY5_3622_MONOMER or MetaCyc_GHY5_669_MONOMER or MetaCyc_GHY5_2374_MONOMER or MetaCyc_GHY5_3037_MONOMER.
- H(+) + NADPH + 3-oxo-eicosatrienoyl-CoA <=> NADP(+) + 3-hydroxy-eicosatrienoyl-CoA in the intracellular. MNXR62733_i (EC 1.1.1.100), encoded by MetaCyc_GHY5_846_MONOMER or MetaCyc_GHY5_3290_MONOMER or MetaCyc_GHY5_3622_MONOMER or MetaCyc_GHY5_669_MONOMER or MetaCyc_GHY5_2374_MONOMER or MetaCyc_GHY5_3037_MONOMER.
- H(+) + a cis-delta17-3-oxo-C36:1-[acp] + NADPH <=> a cis-delta17-3-hydroxyC36:1-[acp] + NADP(+) in the intracellular. MNXR64086_i (EC 1.1.1.100), encoded by MetaCyc_GHY5_846_MONOMER or MetaCyc_GHY5_3622_MONOMER or MetaCyc_GHY5_669_MONOMER or MetaCyc_GHY5_2374_MONOMER or MetaCyc_GHY5_3037_MONOMER.
- H(+) + a 3-oxo-cis-Δ9-hexadecenoyl-[acp] + NADPH <=> a 3R-hydroxy cis Δ9-hexadecenoyl-[acp] + NADP(+) in the intracellular. MNXR20969_i (EC 1.1.1.100), encoded by MetaCyc_GHY5_846_MONOMER or MetaCyc_GHY5_3622_MONOMER or MetaCyc_GHY5_669_MONOMER or MetaCyc_GHY5_2374_MONOMER or MetaCyc_GHY5_3037_MONOMER.
- a 3R-hydroxy cis Δ9-hexadecenoyl-[acp] <=> a trans-Δ3-cis-Δ9-hexadecenoyl-[acp] + H2O in the intracellular. MNXR20970_i (EC 4.2.1.59), no gene assigned.
- H(+) + a trans-Δ3-cis-Δ9-hexadecenoyl-[acp] + NADPH <=> NADP(+) + a palmitoleoyl-[acp] in the intracellular. MNXR20971_i (EC 1.3.1.10), no gene assigned.
- (KDO)2-(palmitoleoyl)-lipid IVA + holo-[acyl-carrier protein] <=> a palmitoleoyl-[acp] + (KDO)2-lipid IVA in the intracellular. MNXR37224_i (EC 2.3.1.-), no gene assigned.
- a 3-oxo-cis-vaccenoyl-[acp] + CO(2) + holo-[acyl-carrier protein] <=> a palmitoleoyl-[acp] + a malonyl-[acp] in the intracellular. MNXR36778_i (EC 2.3.1.179), no gene assigned.
- H2O + a palmitoleoyl-[acp] <=> H(+) + holo-[acyl-carrier protein] + palmitoleate in the intracellular. MNXR37888_i (EC 3.1.2.14), no gene assigned.
- holo-[acyl-carrier protein] + Kdo2-lipid A(6-) <=> (KDO)2-(lauroyl)-lipid IVA + a myristoyl-[acp] in the intracellular. MNXR37201_i (EC 2.3.1.-), encoded by MetaCyc_GHY5_4896_MONOMER or MetaCyc_GHY5_4897_MONOMER.
- (KDO)2-(palmitoleoyl-myristoyl)-lipid A + holo-[acyl-carrier protein] <=> a myristoyl-[acp] + (KDO)2-(palmitoleoyl)-lipid IVA in the intracellular. MNXR37202_i (EC 2.3.1.-), no gene assigned.
- H(+) + NADPH + a trans tetradec-2-enoyl-[acp] <=> NADP(+) + a myristoyl-[acp] in the intracellular. MNXR23880_i (EC 1.3.1.39), encoded by MetaCyc_GHY5_644_MONOMER or MetaCyc_GHY5_880_MONOMER or MetaCyc_GHY5_1818_MONOMER or MetaCyc_GHY5_2968_MONOMER or MetaCyc_GHY5_3480_MONOMER or MetaCyc_GHY5_4727_MONOMER.
- H(+) + NADH(2-) + a trans tetradec-2-enoyl-[acp] <=> a myristoyl-[acp] + NAD(+) in the intracellular. MNXR23953_i (EC 1.3.1.9), no gene assigned.
- H(+) + a myristoyl-[acp] + malonyl-CoA <=> CoA + CO(2) + a 3-oxo-palmitoyl-[acp] in the intracellular. MNXR63797_i (EC 2.3.1.41), encoded by MetaCyc_GHY5_2181_MONOMER or MetaCyc_GHY5_2463_MONOMER or MetaCyc_GHY5_2564_MONOMER or MetaCyc_GHY5_2565_MONOMER or MetaCyc_GHY5_644_MONOMER or MetaCyc_GHY5_880_MONOMER or MetaCyc_GHY5_1818_MONOMER or MetaCyc_GHY5_2968_MONOMER or MetaCyc_GHY5_3292_MONOMER or MetaCyc_GHY5_3480_MONOMER or MetaCyc_GHY5_4727_MONOMER.
- H(+) + NADPH + a 3-oxo-palmitoyl-[acp] <=> an (R)-3-hydroxypalmitoyl-[acp] + NADP(+) in the intracellular. MNXR23882_i (EC 1.1.1.100), encoded by MetaCyc_GHY5_846_MONOMER or MetaCyc_GHY5_3290_MONOMER or MetaCyc_GHY5_3622_MONOMER.
- H2O + a trans hexadecenoyl-[acp] <=> an (R)-3-hydroxypalmitoyl-[acp] in the intracellular. MNXR20008_i (EC 4.2.1.59), no gene assigned.
- H(+) + a cis,cis-delta7,25-3-oxo-C44:2-[acp] + NADPH <=> a cis,cis-delta7,25-3-hydroxyC44:2-[acp] + NADP(+) in the intracellular. MNXR64056_i (EC 1.1.1.100), encoded by MetaCyc_GHY5_846_MONOMER or MetaCyc_GHY5_3290_MONOMER or MetaCyc_GHY5_3622_MONOMER or MetaCyc_GHY5_669_MONOMER or MetaCyc_GHY5_2374_MONOMER or MetaCyc_GHY5_3037_MONOMER.
- H(+) + a cis-delta5-3-oxo-C24:1-[acp] + NADPH <=> a cis-delta5-3-hydroxyC24:1-[acp] + NADP(+) in the intracellular. MNXR64080_i (EC 1.1.1.100), encoded by MetaCyc_GHY5_846_MONOMER or MetaCyc_GHY5_3622_MONOMER or MetaCyc_GHY5_669_MONOMER or MetaCyc_GHY5_2374_MONOMER or MetaCyc_GHY5_3037_MONOMER.
- H(+) + a cis,cis-delta15,33-3-oxo-C52:2-[acp] + NADPH <=> a cis,cis-delta15,33-3-hydroxy C52:2-[acp] + NADP(+) in the intracellular. MNXR64017_i (EC 1.1.1.100), encoded by MetaCyc_GHY5_846_MONOMER or MetaCyc_GHY5_3290_MONOMER or MetaCyc_GHY5_3622_MONOMER or MetaCyc_GHY5_669_MONOMER or MetaCyc_GHY5_2374_MONOMER or MetaCyc_GHY5_3037_MONOMER.
- H(+) + a cis,cis-delta5,23-3-oxo-C42:2-[acp] + NADPH <=> a cis,cis-delta5,23-3-hydroxyC42:2-[acp] + NADP(+) in the intracellular. MNXR64024_i (EC 1.1.1.100), encoded by MetaCyc_GHY5_846_MONOMER or MetaCyc_GHY5_3290_MONOMER or MetaCyc_GHY5_3622_MONOMER or MetaCyc_GHY5_669_MONOMER or MetaCyc_GHY5_2374_MONOMER or MetaCyc_GHY5_3037_MONOMER.
- NADPH + a 3-oxo-behenoyl-[acp] <=> NADP(+) + a (R)-3-hydroxybehenoyl-[acp] in the intracellular. MNXR24442_i (EC 1.1.1.100), encoded by MetaCyc_GHY5_846_MONOMER or MetaCyc_GHY5_3622_MONOMER or MetaCyc_GHY5_669_MONOMER or MetaCyc_GHY5_2374_MONOMER or MetaCyc_GHY5_3037_MONOMER or MetaCyc_GHY5_3290_MONOMER.
- H2O + a trans-docos-2-enoyl-[acp] <=> a (R)-3-hydroxybehenoyl-[acp] in the intracellular. MNXR24505_i (EC 4.2.1.-), no gene assigned.
- H(+) + a 3-oxo-pimelyl-[acp] methyl ester + NADPH <=> a 3R-hydroxypimelyl-[acp] methyl ester + NADP(+) in the intracellular. MNXR21510_i (EC 1.1.1.100), encoded by MetaCyc_GHY5_846_MONOMER or MetaCyc_GHY5_3290_MONOMER or MetaCyc_GHY5_3622_MONOMER.
- H(+) + a cis,cis-delta7,19-3-oxo-C38:2-[acp] + NADPH <=> a cis,cis-delta7,19-3-hydroxyC38:2-[acp] + NADP(+) in the intracellular. MNXR64040_i (EC 1.1.1.100), encoded by MetaCyc_GHY5_846_MONOMER or MetaCyc_GHY5_3290_MONOMER or MetaCyc_GHY5_3622_MONOMER or MetaCyc_GHY5_669_MONOMER or MetaCyc_GHY5_2374_MONOMER or MetaCyc_GHY5_3037_MONOMER.
- H(+) + a cis,cis-delta21,39-3-oxo-C58:2-[acp] + NADPH <=> a cis,cis-delta21,39-3-hydroxyC58:2-[acp] + NADP(+) in the intracellular. MNXR64074_i (EC 1.1.1.100), encoded by MetaCyc_GHY5_846_MONOMER or MetaCyc_GHY5_3290_MONOMER or MetaCyc_GHY5_3622_MONOMER or MetaCyc_GHY5_669_MONOMER or MetaCyc_GHY5_2374_MONOMER or MetaCyc_GHY5_3037_MONOMER.
- H(+) + a cis,cis-delta11,29-3-oxo-C48:2-[acp] + NADPH <=> a cis,cis-delta11,29-3-hydroxy C48:2-[acp] + NADP(+) in the intracellular. MNXR64085_i (EC 1.1.1.100), encoded by MetaCyc_GHY5_846_MONOMER or MetaCyc_GHY5_3290_MONOMER or MetaCyc_GHY5_3622_MONOMER or MetaCyc_GHY5_669_MONOMER or MetaCyc_GHY5_2374_MONOMER or MetaCyc_GHY5_3037_MONOMER.
- H(+) + a cis,cis-delta19,31-3-oxo-C50:2-[acp] + NADPH <=> a cis,cis-delta19,31-3-hydroxyC50:2-[acp] + NADP(+) in the intracellular. MNXR64091_i (EC 1.1.1.100), encoded by MetaCyc_GHY5_846_MONOMER or MetaCyc_GHY5_3290_MONOMER or MetaCyc_GHY5_3622_MONOMER or MetaCyc_GHY5_669_MONOMER or MetaCyc_GHY5_2374_MONOMER or MetaCyc_GHY5_3037_MONOMER.
- H(+) + a 3-oxo-cis-Δ7-tetradecenoyl-[acp] + NADPH <=> a 3R-hydroxy cis Δ7-tetradecenoyl-[acp] + NADP(+) in the intracellular. MNXR20965_i (EC 1.1.1.100), encoded by MetaCyc_GHY5_846_MONOMER or MetaCyc_GHY5_3290_MONOMER or MetaCyc_GHY5_3622_MONOMER or MetaCyc_GHY5_669_MONOMER or MetaCyc_GHY5_2374_MONOMER or MetaCyc_GHY5_3037_MONOMER.
- a 3R-hydroxy cis Δ7-tetradecenoyl-[acp] <=> a trans-Δ3-cis-Δ7-tetradecenoyl-[acp] + H2O in the intracellular. MNXR20966_i (EC 4.2.1.59), no gene assigned.
- H(+) + a trans-Δ3-cis-Δ7-tetradecenoyl-[acp] + NADPH <=> a cis-Δ7-tetradecenoyl-[acp] + NADP(+) in the intracellular. MNXR20967_i (EC 1.3.1.10), no gene assigned.
- a 3-oxo-cis-Δ9-hexadecenoyl-[acp] + CO(2) + holo-[acyl-carrier protein] <=> a cis-Δ7-tetradecenoyl-[acp] + a malonyl-[acp] in the intracellular. MNXR37316_i (EC 2.3.1.41), encoded by MetaCyc_GHY5_3292_MONOMER.
- a 3-oxo-glutaryl-[acp] methyl ester + CoA + CO(2) <=> a malonyl-[acp] + malonyl-CoA methyl ester in the intracellular. MNXR62388_i (EC 2.3.1.180), encoded by MetaCyc_GHY5_3149_MONOMER.
- CoA + CO(2) + an acetoacetyl-[acp] <=> acetyl-CoA(4-) + a malonyl-[acp] in the intracellular. MNXR19386_i (EC 2.3.1.180), encoded by MetaCyc_GHY5_3149_MONOMER.
- CO(2) + a 3-oxo-myristoyl-[acp] + holo-[acyl-carrier protein] <=> a dodecanoyl-[acp] + a malonyl-[acp] in the intracellular. MNXR37884_i (EC 2.3.1.41), encoded by MetaCyc_GHY5_644_MONOMER or MetaCyc_GHY5_880_MONOMER or MetaCyc_GHY5_1818_MONOMER or MetaCyc_GHY5_2968_MONOMER or MetaCyc_GHY5_3292_MONOMER or MetaCyc_GHY5_3480_MONOMER or MetaCyc_GHY5_4727_MONOMER.
- a cis-Δ3-decenoyl-[acp] + a malonyl-[acp] <=> a 3-oxo-cis-Δ5-dodecenoyl-[acp] + CO(2) + holo-[acyl-carrier protein] in the intracellular. MNXR37931_i, no gene assigned.
- H(+) + a 3-oxo-cis-Δ5-dodecenoyl-[acp] + NADPH <=> a 3R-hydroxy cis Δ5-dodecenoyl-[acp] + NADP(+) in the intracellular. MNXR24130_i (EC 1.1.1.100), encoded by MetaCyc_GHY5_846_MONOMER or MetaCyc_GHY5_3290_MONOMER or MetaCyc_GHY5_3622_MONOMER or MetaCyc_GHY5_669_MONOMER or MetaCyc_GHY5_2374_MONOMER or MetaCyc_GHY5_3037_MONOMER.
- a trans-Δ3-cis-Δ5-dodecenoyl-[acp] + H2O <=> a 3R-hydroxy cis Δ5-dodecenoyl-[acp] in the intracellular. MNXR24131_i (EC 4.2.1.59), no gene assigned.
- H(+) + a 3-oxo-cis-vaccenoyl-[acp] + NADPH <=> a (R)-3-hydroxy-cis-vaccenoyl-[acp] + NADP(+) in the intracellular. MNXR23892_i (EC 1.1.1.100), encoded by MetaCyc_GHY5_846_MONOMER or MetaCyc_GHY5_3290_MONOMER or MetaCyc_GHY5_3622_MONOMER.
- a (R)-3-hydroxy-cis-vaccenoyl-[acp] <=> a cis-vaccen-2-enoyl-[acp] + H2O in the intracellular. MNXR23893_i (EC 4.2.1.59), no gene assigned.
- H(+) + a cis-vaccen-2-enoyl-[acp] + NADPH <=> a cis-vaccenoyl-[acp] + NADP(+) in the intracellular. MNXR23894_i, no gene assigned.
- H(+) + cis-vaccenate + holo-[acyl-carrier protein] <=> a cis-vaccenoyl-[acp] + H2O in the intracellular. MNXR37890_i (EC 3.1.2.14), no gene assigned.
- H(+) + a cis,cis-delta13,25-3-oxo-C44:2-[acp] + NADPH <=> a cis,cis-delta13,25-3-hydroxyC44:2-[acp] + NADP(+) in the intracellular. MNXR64031_i (EC 1.1.1.100), encoded by MetaCyc_GHY5_846_MONOMER or MetaCyc_GHY5_3290_MONOMER or MetaCyc_GHY5_3622_MONOMER or MetaCyc_GHY5_669_MONOMER or MetaCyc_GHY5_2374_MONOMER or MetaCyc_GHY5_3037_MONOMER.
- H(+) + a cis-delta19-3-oxo-C38:1-[acp] + NADPH <=> a cis-delta19-3-hydroxyC38:1-[acp] + NADP(+) in the intracellular. MNXR64012_i (EC 1.1.1.100), encoded by MetaCyc_GHY5_846_MONOMER or MetaCyc_GHY5_3290_MONOMER or MetaCyc_GHY5_3622_MONOMER.
- H(+) + a cis-delta21-3-oxo-C40:1-[acp] + NADPH <=> a cis-delta21-3-hydroxyC40:1-[acp] + NADP(+) in the intracellular. MNXR64043_i (EC 1.1.1.100), encoded by MetaCyc_GHY5_846_MONOMER or MetaCyc_GHY5_3290_MONOMER or MetaCyc_GHY5_3622_MONOMER.
- H(+) + a cis-delta11-3-oxo-C30:1-[acp] + NADPH <=> a cis-delta11-3-hydroxyC30:1-[acp] + NADP(+) in the intracellular. MNXR64021_i (EC 1.1.1.100), encoded by MetaCyc_GHY5_846_MONOMER or MetaCyc_GHY5_3290_MONOMER or MetaCyc_GHY5_3622_MONOMER.
- H(+) + a cis-delta9-3-oxo-C28:1-[acp] + NADPH <=> a cis-delta9-3-hydroxyC28:1-[acp] + NADP(+) in the intracellular. MNXR64035_i (EC 1.1.1.100), encoded by MetaCyc_GHY5_846_MONOMER or MetaCyc_GHY5_3290_MONOMER or MetaCyc_GHY5_3622_MONOMER.
- H(+) + a cis,cis-delta17,29-3-oxo-C48:2-[acp] + NADPH <=> a cis,cis-delta17,29-3-hydroxyC48:2-[acp] + NADP(+) in the intracellular. MNXR64079_i (EC 1.1.1.100), encoded by MetaCyc_GHY5_846_MONOMER or MetaCyc_GHY5_3290_MONOMER or MetaCyc_GHY5_3622_MONOMER or MetaCyc_GHY5_669_MONOMER or MetaCyc_GHY5_2374_MONOMER or MetaCyc_GHY5_3037_MONOMER.
- H(+) + a 3-oxo-glutaryl-[acp] methyl ester + NADPH <=> a 3R-hydroxyglutaryl-[acp] methyl ester + NADP(+) in the intracellular. MNXR21506_i (EC 1.1.1.100), encoded by MetaCyc_GHY5_846_MONOMER or MetaCyc_GHY5_3290_MONOMER or MetaCyc_GHY5_3622_MONOMER.
- H(+) + a 3-oxo-petroslinoyl-[acp] + NADPH <=> a (R)-3-hydroxypetroselinoyl-[acp] + NADP(+) in the intracellular. MNXR23888_i (EC 1.1.1.100), encoded by MetaCyc_GHY5_846_MONOMER or MetaCyc_GHY5_3290_MONOMER or MetaCyc_GHY5_3622_MONOMER.
- a petrosel-2-enoyl-[acp] + H2O <=> a (R)-3-hydroxypetroselinoyl-[acp] in the intracellular. MNXR23889_i (EC 4.2.1.-), no gene assigned.
- H(+) + a cis-delta13-3-oxo-C32:1-[acp] + NADPH <=> a cis-delta13-3-hydroxyC32:1-[acp] + NADP(+) in the intracellular. MNXR64039_i (EC 1.1.1.100), encoded by MetaCyc_GHY5_846_MONOMER or MetaCyc_GHY5_3290_MONOMER or MetaCyc_GHY5_3622_MONOMER.
- H(+) + a cis-delta15-3-oxo-C34:1-[acp] + NADPH <=> a cis-delta15-3-hydroxyC34:1-[acp] + NADP(+) in the intracellular. MNXR64051_i (EC 1.1.1.100), encoded by MetaCyc_GHY5_846_MONOMER or MetaCyc_GHY5_3290_MONOMER or MetaCyc_GHY5_3622_MONOMER.
- H(+) + a cis,cis-delta19,37-3-oxo-C56:2-[acp] + NADPH <=> a cis,cis-delta19,37-3-hydroxy-C56:2-[acp] + NADP(+) in the intracellular. MNXR64059_i (EC 1.1.1.100), encoded by MetaCyc_GHY5_846_MONOMER or MetaCyc_GHY5_3290_MONOMER or MetaCyc_GHY5_3622_MONOMER or MetaCyc_GHY5_669_MONOMER or MetaCyc_GHY5_2374_MONOMER or MetaCyc_GHY5_3037_MONOMER.
- H(+) + a cis,cis-delta15,27-3-oxo-C46:2-[acp] + NADPH <=> a cis,cis-delta15,27-3-hydroxyC46:2-[acp] + NADP(+) in the intracellular. MNXR64065_i (EC 1.1.1.100), encoded by MetaCyc_GHY5_846_MONOMER or MetaCyc_GHY5_3290_MONOMER or MetaCyc_GHY5_3622_MONOMER or MetaCyc_GHY5_669_MONOMER or MetaCyc_GHY5_2374_MONOMER or MetaCyc_GHY5_3037_MONOMER.
- H(+) + a cis,cis-delta9,27-3-oxo-C46:2-[acp] + NADPH <=> a cis,cis-delta9,27-3-hydroxyC46:2-[acp] + NADP(+) in the intracellular. MNXR64073_i (EC 1.1.1.100), encoded by MetaCyc_GHY5_846_MONOMER or MetaCyc_GHY5_3290_MONOMER or MetaCyc_GHY5_3622_MONOMER or MetaCyc_GHY5_669_MONOMER or MetaCyc_GHY5_2374_MONOMER or MetaCyc_GHY5_3037_MONOMER.
- H(+) + a cis-delta7-3-oxo-C26:1-[acp] + NADPH <=> a cis-delta7-3-hydroxyC26:1-[acp] + NADP(+) in the intracellular. MNXR64052_i (EC 1.1.1.100), encoded by MetaCyc_GHY5_846_MONOMER or MetaCyc_GHY5_3290_MONOMER or MetaCyc_GHY5_3622_MONOMER.
- H(+) + a cis,cis-delta13,31-3-oxo-C50:2-[acp] + NADPH <=> a cis,cis-delta13,31-3-hydroxy C50:2-[acp] + NADP(+) in the intracellular. MNXR64011_i (EC 1.1.1.100), encoded by MetaCyc_GHY5_846_MONOMER or MetaCyc_GHY5_3290_MONOMER or MetaCyc_GHY5_3622_MONOMER or MetaCyc_GHY5_669_MONOMER or MetaCyc_GHY5_2374_MONOMER or MetaCyc_GHY5_3037_MONOMER.
- H(+) + a cis,cis-delta9,21-3-oxo-C40:2-[acp] + NADPH <=> a cis,cis-delta9,21-3-hydroxyC40:2-[acp] + NADP(+) in the intracellular. MNXR64037_i (EC 1.1.1.100), encoded by MetaCyc_GHY5_846_MONOMER or MetaCyc_GHY5_3290_MONOMER or MetaCyc_GHY5_3622_MONOMER or MetaCyc_GHY5_669_MONOMER or MetaCyc_GHY5_2374_MONOMER or MetaCyc_GHY5_3037_MONOMER.
- H(+) + a cis,cis-delta17,35-3-oxo-C54:2-[acp] + NADPH <=> a cis,cis-delta17,35-3-hydroxyC54:2-[acp] + NADP(+) in the intracellular. MNXR64025_i (EC 1.1.1.100), encoded by MetaCyc_GHY5_846_MONOMER or MetaCyc_GHY5_3290_MONOMER or MetaCyc_GHY5_3622_MONOMER or MetaCyc_GHY5_669_MONOMER or MetaCyc_GHY5_2374_MONOMER or MetaCyc_GHY5_3037_MONOMER.
- H(+) + a cis,cis-delta5,17-3-oxo-C36:2-[acp] + NADPH <=> a cis,cis-delta5,17-3-hydroxyC36:2[acp] + NADP(+) in the intracellular. MNXR64058_i (EC 1.1.1.100), encoded by MetaCyc_GHY5_846_MONOMER or MetaCyc_GHY5_3290_MONOMER or MetaCyc_GHY5_3622_MONOMER or MetaCyc_GHY5_669_MONOMER or MetaCyc_GHY5_2374_MONOMER or MetaCyc_GHY5_3037_MONOMER.
- H(+) + a cis,cis-delta11,23-3-oxo-C42:2-[acp] + NADPH <=> a cis,cis-delta11,23-3-hydroxyC42:2-[acp] + NADP(+) in the intracellular. MNXR64075_i (EC 1.1.1.100), encoded by MetaCyc_GHY5_846_MONOMER or MetaCyc_GHY5_3290_MONOMER or MetaCyc_GHY5_3622_MONOMER or MetaCyc_GHY5_669_MONOMER or MetaCyc_GHY5_2374_MONOMER or MetaCyc_GHY5_3037_MONOMER.
- H(+) + NADPH + selenodiglutathione(2-) <=> H(+) + NADP(+) + glutathione + glutathioselenol(1-) in the intracellular. MNXR62701_i, no gene assigned.
- H(+) + NADPH + glutathioselenol(1-) <=> NADP(+) + glutathione + hydrogen selenide in the intracellular. MNXR62703_i, no gene assigned.
- hypoglycin A + glutathione <=> hypoglycin B + L-cysteinylglycine in the intracellular. MNXR23659_i (EC 2.3.2.2), encoded by MetaCyc_GHY5_625_MONOMER or MetaCyc_GHY5_1953_MONOMER or MetaCyc_GHY5_3488_MONOMER or MetaCyc_GHY5_3575_MONOMER or MetaCyc_GHY5_4242_MONOMER.
- 3 H(+) + selenous acid + AMP + glutathione disulfide(2-) <=> 2 H(+) + adenosine 5'-phosphoselenate + 2 glutathione in the intracellular. MNXR62674_i (EC 1.8.4.9), no gene assigned.
- glutathione + intracellular S0 <=> S-sulfanylglutathionate(1-) in the intracellular. MNXR23095_i, no gene assigned.
- 2 H(+) + 2 S-sulfanylglutathionate(1-) <=> bisorganyltrisulfane + hydrogen sulfide in the intracellular. MNXR37333_i, no gene assigned.
- a DsrC protein with an intramolecular disulfide bond + hydrogen sulfide <=> [DsrC] persulfide in the intracellular. MNXR37478_i, no gene assigned.
- a DsrEFH complex + [DsrC] persulfide <=> [DsrEFH complex] persulfide + a DsrC sulfur carrier protein in the intracellular. MNXR21810_i, no gene assigned.
- a DsrEFH complex + a perthiol <=> [DsrEFH complex] persulfide + holo-[acyl-carrier protein] in the intracellular. MNXR37480_i, no gene assigned.
- sn-glycerol 3-phosphate(2-) + acyl-[acyl-carrier protein] <=> 1-acyl-sn-glycerol 3-phosphate + holo-[acyl-carrier protein] in the intracellular. acyl-ACP:sn-glycerol-3-phosphate 1-O-acyltransferase (EC 2.3.1.15), encoded by MetaCyc_GHY5_3293_MONOMER.
- a 1,2-diacylglycerol-3-phosphate + holo-[acyl-carrier protein] <=> 1-acyl-sn-glycerol 3-phosphate + acyl-[acyl-carrier protein] in the intracellular. acyl-ACP:1-acyl-sn-glycerol-3-phosphate 2-O-acyltransferase (EC 2.3.1.51), no gene assigned.
- CO(2) + a 3-oxoacyl-[acp] + holo-[acyl-carrier protein] <=> a malonyl-[acp] + acyl-[acyl-carrier protein] in the intracellular. MNXR61508_i (EC 2.3.1.41), encoded by MetaCyc_GHY5_2181_MONOMER or MetaCyc_GHY5_2463_MONOMER or MetaCyc_GHY5_2564_MONOMER or MetaCyc_GHY5_2565_MONOMER or MetaCyc_GHY5_3292_MONOMER.
- a 3-oxo-petroslinoyl-[acp] + CO(2) + holo-[acyl-carrier protein] <=> a Δ4-hexadecenoyl-[acp] + a malonyl-[acp] in the intracellular. MNXR37790_i, no gene assigned.
- a palmitoyl-[acp] + a malonyl-[acp] <=> a 3-oxo-stearoyl-[acp] + CO(2) + holo-[acyl-carrier protein] in the intracellular. RXN3O-1803, encoded by MetaCyc_GHY5_644_MONOMER or MetaCyc_GHY5_880_MONOMER or MetaCyc_GHY5_1818_MONOMER or MetaCyc_GHY5_2968_MONOMER or MetaCyc_GHY5_3292_MONOMER or MetaCyc_GHY5_3480_MONOMER or MetaCyc_GHY5_4727_MONOMER.
- H(+) + a 3-oxo-stearoyl-[acp] + NADPH <=> a (R)-3-hydroxystearoyl-[acp] + NADP(+) in the intracellular. MNXR23932_i (EC 1.1.1.100), encoded by MetaCyc_GHY5_846_MONOMER or MetaCyc_GHY5_3622_MONOMER or MetaCyc_GHY5_644_MONOMER or MetaCyc_GHY5_669_MONOMER or MetaCyc_GHY5_880_MONOMER or MetaCyc_GHY5_1818_MONOMER or MetaCyc_GHY5_2374_MONOMER or MetaCyc_GHY5_2968_MONOMER or MetaCyc_GHY5_3037_MONOMER or MetaCyc_GHY5_3480_MONOMER or MetaCyc_GHY5_4727_MONOMER.
- a trans-octadec-2-enoyl-[acp] + H2O <=> a (R)-3-hydroxystearoyl-[acp] in the intracellular. MNXR23933_i (EC 4.2.1.59), no gene assigned.
- a (1'-hydroxy-3',5'-dioxo-2'-(3''-oxobutanoyl)cyclohexyl)-3,5-dioxohexanethioate-[PKS-acp] + NADPH <=> a (1',5'-dihydroxy-3'-oxo-2'-(3''-oxobutanoyl)cyclohexyl)-3,5-dioxohexanethioate-[PKS-acp] + NADP(+) in the intracellular. MNXR24381_i (EC 1.3.1.-), encoded by MetaCyc_GHY5_848_MONOMER or MetaCyc_GHY5_3519_MONOMER.
- H(+) + NADPH + acetoacetyl-CoA <=> (R)-3-hydroxybutanoyl-CoA(4-) + NADP(+) in the intracellular. MNXR63284_i (EC 1.1.1.36), encoded by MetaCyc_GHY5_225_MONOMER.
- 3 H(+) + NADP(+) + divinyl protochlorophyllide a <=> NADPH + 131-oxo-magnesium-protoporphyrin IX 13-monomethyl ester in the intracellular. MNXR37828_i (EC 1.14.13.-), no gene assigned.
- 3 H(+) + NADP(+) + 131-oxo-magnesium-protoporphyrin IX 13-monomethyl ester <=> NADPH + 131-hydroxy-magnesium-protoporphyrin IX 13-monomethyl ester in the intracellular. MNXR37827_i (EC 1.14.13.-), no gene assigned.
- H2O + NADPH + magnesium-protoporphyrin IX 13-monomethyl ester <=> 3 H(+) + NADP(+) + 131-hydroxy-magnesium-protoporphyrin IX 13-monomethyl ester in the intracellular. MNXR52397_i (EC 1.14.13.-), no gene assigned.
- H(+) + (6E)-8-oxogeranial + NADPH <=> (6E)-8-oxogeraniol + NADP(+) in the intracellular. (6E)-8-oxogeraniol:NADP+ oxidoreductase (EC 1.1.1.-, 1.1.1.324), no gene assigned.
- H(+) + (6E)-8-oxogeranial + NADPH <=> (6E)-8-hydroxygeranial + NADP(+) in the intracellular. (6E)-8-hydroxygeranial:NADP+ oxidoreductase (EC 1.1.1.-, 1.1.1.324), no gene assigned.
- 1-pyrroline-3-hydroxy-5-carboxylate + NADP(+) + 2 H2O <=> NADPH + H(+) + 4-hydroxy-L-glutamate: C5H8NO5 in the intracellular. RXN-14050, encoded by MetaCyc_GHY5_4494_MONOMER or MetaCyc_GHY5_4738_MONOMER.
- H(+) + 2 reduced ferredoxin + NADP(+) <=> 2 oxidized ferredoxin + NADPH in the intracellular. Ferredoxin:NADP+ oxidoreductase (EC 1.18.1.2), encoded by MetaCyc_GHY5_854_MONOMER.
- CO(2) + 2 reduced ferredoxin + succinyl-CoA <=> CoA + 2 oxidized ferredoxin + 2-oxoglutarate in the intracellular. MNXR61480_i (EC 1.2.7.3), no gene assigned.
- CoA + 2-oxoglutarate + NAD(+) <=> NADH(2-) + CO(2) + succinyl-CoA(5-) in the intracellular. 2-Oxoglutarate dehydrogenase complex (EC 1.2.1.52, 1.2.4.2, 1.8.1.4, 2.3.1.61), encoded by lpdA or lpdA or odhB or VEIS_RS19260.
- CoA + pyruvate + NAD(+) <=> NADH(2-) + CO(2) + acetyl-CoA(4-) in the intracellular. pyruvate:NAD+ 2-oxidoreductase (CoA-acetylating) (EC 1.2.1.-, 1.2.1.51, 1.2.4.1, 1.8.1.4, 2.3.1.12), encoded by lpdA or aceF or aceE or VEIS_RS10870 or VEIS_RS10875 or pdhA or lpdA or MetaCyc_GHY5_1940_MONOMER.
- acetyl-CoA(4-) + Carboxybiotin-carboxyl-carrier protein <=> malonyl-CoA(5-) + Holo-[carboxylase] in the intracellular. Acetyl-CoA:carbon-dioxide ligase (ADP-forming) (EC 6.4.1.2), encoded by accB or accC or VEIS_RS22165 or accD or VEIS_RS23955.
- ATP + bicarbonate + Holo-[carboxylase] <=> Carboxybiotin-carboxyl-carrier protein + ADP + phosphate in the intracellular. biotin-carboxyl-carrier-protein:carbon-dioxide ligase (ADP-forming) (EC 6.3.4.14), encoded by accC or VEIS_RS22165 or accB or accD or VEIS_RS23955.
- 5,6,7,8-tetrahydrosarcinapterin + acetyl-CoA(4-) <=> 5-methyltetrahydrosarcinapterin(4-) + CoA + carbon monoxide(1+) in the intracellular. Tetrahydrosarcinapterin + Acetyl-CoA <=> 5-Methyl-H4SPT + CoA + CO (EC 2.3.1.-), encoded by VEIS_RS21980 or VEIS_RS21990.
- CoA + a [pyruvate dehydrogenase E2 protein] N6-S-acetyldihydrolipoyl-L-lysine <=> a [pyruvate dehydrogenase E2 protein] N6-dihydrolipoyl-L-lysine + acetyl-CoA(4-) in the intracellular. MNXR24111_i (EC 2.3.1.12), no gene assigned.
- H(+) + NADH(2-) + a [pyruvate dehydrogenase E2 protein] N6-lipoyl-L-lysine <=> a [pyruvate dehydrogenase E2 protein] N6-dihydrolipoyl-L-lysine + NAD(+) in the intracellular. MNXR24110_i (EC 1.8.1.4), encoded by MetaCyc_GHY5_4025_MONOMER.
- H2O + prop-2-ynal + NAD(+) <=> 2 H(+) + NADH(2-) + propynoate in the intracellular. 2-Propyn-1-al:NAD+ oxidoreductase (EC 1.2.1.3), encoded by amaB or phnY or VEIS_RS13090 or VEIS_RS14600 or VEIS_RS17015 or adh.
- NAD(+) + (2R,3S)-3-isopropylmalate(2-) <=> NADH(2-) + CO(2) + 4-methyl-2-oxopentanoate in the intracellular. RXN-13158.c (EC 1.1.1.85), encoded by leuB or VEIS_RS06590 or MetaCyc_GHY5_1057_MONOMER or MetaCyc_GHY5_1360_MONOMER.
- 2 H(+) + 2-oxoglutarate + Enzyme N6-(lipoyl)lysine <=> CO(2) + [Dihydrolipoyllysine-residue succinyltransferase] S-succinyldihydrolipoyllysine in the intracellular. 2-oxoglutarate:[dihydrolipoyllysine-residue succinyltransferase]-lipoyllysine 2-oxidoreductase (decarboxylating, acceptor-succinylating) (EC 1.2.4.2), encoded by lpdA or lpdA or odhB or VEIS_RS19260.
- H(+) + formate <=> CO(2) + H2 in the intracellular. R09094, encoded by VEIS_RS11665 or fdhF or VEIS_RS11685 or VEIS_RS23845 or MetaCyc_GHY5_2840_MONOMER.
- 2 H(+) + L-2-amino-3-oxobutanoate <=> ammonioacetone + CO(2) in the intracellular. R03758 (EC 1.1.1.103), no gene assigned.
- (S)-3-methyl-2-oxovalerate + an [apo BCAA dehydrogenase E2 protein] N6-lipoyl-L-lysine <=> [lipoamide acyltransferase] N6-S-[2-methylbutanoyl]dihydrolipoyl-L-lysine + CO(2) in the intracellular. MNXR20554_i (EC 1.2.4.4), encoded by MetaCyc_GHY5_2249_MONOMER.
- 2-methylbutanoyl-CoA + an [apo BCAA dehydrogenase E2 protein] N6-dihydrolipoyl-L-lysine <=> [lipoamide acyltransferase] N6-S-[2-methylbutanoyl]dihydrolipoyl-L-lysine + CoA in the intracellular. MNXR37192_i (EC 2.3.1.168), no gene assigned.
- 2 H(+) + 2-Methyl-4-amino-5-hydroxymethylpyrimidine diphosphate + 2-(2-carboxy-4-methylthiazol-5-yl)ethyl phosphate <=> diphosphate(3-) + CO(2) + thiamine(1+) monophosphate(2-) in the intracellular. MNXR62640_i (EC 2.5.1.3), encoded by MetaCyc_GHY5_4359_MONOMER.